EMBL GEMs Lactobacillus pobuzihii E100301 KCTC 13174: Methionine Metabolism
Organism: Lactobacillus pobuzihii E100301 KCTC 13174
24 reactions and 11 genes.
The model file names no subsystems; reactions are grouped by the subsystem or pathway that their identifiers have in BiGG, VMH, KEGG or MetaCyc, so a group may be only a fragment of its pathway.

reaction | equation | compartment | EC | gene rule | PMID
Homoserine O trans acetylase | Acetyl-CoA + L-Homoserine <=> CoA + O Acetyl L homoserine | cytosol | 2.3.1.31 | WP_017867624.1 or WP_017867625.1 | -
O acetylhomoserine  thiol  lyase | Hydrogen sulfide + O Acetyl L homoserine => Acetate + H+ + L-Homocysteine | cytosol | 2.5.1.49 | WP_017867591.1 or WP_017867625.1 | -
Adenosylhomocysteinase | S-Adenosyl-L-homocysteine + H2O <=> Adenosine + L-Homocysteine | cytosol | 3.3.1.1 | - | -
Homocysteine S-methyltransferase | S-Adenosyl-L-methionine + L-Homocysteine => S-Adenosyl-L-homocysteine + H+ + L-Methionine | cytosol | 2.1.1.10 | WP_017867525.1 | -
S-adenosylhomocysteine nucleosidase | S-Adenosyl-L-homocysteine + H2O => Adenine + S-Ribosyl-L-homocysteine | cytosol | 3.2.2.9 | WP_017868292.1 | -
S-ribosylhomocysteine cleavage enzyme | S-Ribosyl-L-homocysteine => 4,5-dihydroxy-2,3-pentanedione + L-Homocysteine | cytosol | 4.4.1.21 | WP_017868602.1 | -
4,5-dihydroxy-2,3-pentanedione cyclization (spontaneous) | 4,5-dihydroxy-2,3-pentanedione => (2R,4S)-2-methyl-2,4-dihydroxydihydrofuran-3-one | cytosol | - | none (spontaneous) | -
(2R,4S)-2-methyl-2,3,3,4-tetrahydroxytetrahydrofuran synthesis (spontaneous) | H2O + (2R,4S)-2-methyl-2,4-dihydroxydihydrofuran-3-one => (2R,4S)-2-methyl-2,3,3,4-tetrahydroxytetrahydrofuran | cytosol | - | none (spontaneous) | -
Homocysteine Methyltransferase | L-Homocysteine + S-Methyl-L-methionine => H+ + 2 L-Methionine | cytosol | 2.1.1.10 | WP_017867525.1 | -
Methionine adenosyltransferase | ATP + H2O + L-Methionine => S-Adenosyl-L-methionine + Phosphate + Diphosphate | cytosol | 2.5.1.6 | WP_017868652.1 | -
Methionine g lyase | H2O + L-Methionine => 2-Oxobutanoate + Ammonium + Methanethiol | cytosol | 4.4.1.11 | - | -
Methionine oxidation (spontaneous) | Hydrogen peroxide + L-Methionine => H2O + L-Methionine Sulfoxide | cytosol | - | none (spontaneous) | -
L-methionine-S-oxide reductase | L-Methionine Sulfoxide + Reduced thioredoxin => H2O + L-Methionine + Oxidized thioredoxin | cytosol | 1.8.4.14 | WP_017867805.1 | -
Methionine oxidation 2 (spontaneous) | Hydrogen peroxide + L-Methionine => H2O + L-methionine-R-sulfoxide | cytosol | - | none (spontaneous) | -
L-methionine-R-sulfoxide reductase | L-methionine-R-sulfoxide + Reduced thioredoxin => H2O + L-Methionine + Oxidized thioredoxin | cytosol | 1.8.4.14 | WP_017867805.1 | -
Methionine synthase | 5-Methyltetrahydrofolate + L-Homocysteine => H+ + L-Methionine + 5,6,7,8-Tetrahydrofolate | cytosol | 2.1.1.13 | WP_017867838.1 | -
Metb1 | L-Cysteine + O Acetyl L homoserine => Acetate + L-Cystathionine + H+ | cytosol | 2.5.1.48 | WP_017867591.1 | -
Cystathionine g lyase | L-Cystathionine + H2O => 2-Oxobutanoate + L-Cysteine + Ammonium | cytosol | 4.4.1.1 | WP_017867591.1 | -
O-succinylhomoserine lyase (L-cysteine) | L-Cysteine + O-Succinyl-L-homoserine => L-Cystathionine + H+ + Succinate | cytosol | 2.5.1.48 | WP_017867591.1 | -
Cystathionine b-lyase | L-Cystathionine + H2O => L-Homocysteine + Ammonium + Pyruvate | cytosol | 4.4.1.8 | WP_017868735.1 | -
Homoserine O-succinyltransferase | L-Homoserine + Succinyl-CoA => CoA + O-Succinyl-L-homoserine | cytosol | 2.3.1.46 | WP_017867624.1 | -
O succinylhomoserine lyase  H2S | Hydrogen sulfide + O-Succinyl-L-homoserine => L-Homocysteine + Succinate | cytosol | 2.5.1.-, 2.5.1.48 | WP_017867626.1 | -
O-succinylhomoserine lyase (H2S) | Hydrogen sulfide + O-Succinyl-L-homoserine => H+ + L-Homocysteine + Succinate | cytosol | 2.5.1.48 | WP_017867591.1 or WP_017867625.1 | -
O succinylhomoserine lyase  elimination   reversible | H2O + O-Succinyl-L-homoserine => 2-Oxobutanoate + H+ + Ammonium + Succinate | cytosol | 4.2.99.9 | WP_017867591.1 or WP_017867626.1 | -

Genes: WP_017868292.1, WP_017867591.1, WP_017867625.1, WP_017868735.1, WP_017867525.1, WP_017867624.1, WP_017868652.1, WP_017867838.1, WP_017867805.1, WP_017868602.1, WP_017867626.1